One subsystem of L_lactis_310 (DriesClose/Validation-PaRMMoSaHN), a genome-scale metabolic model of an organism or community that the file does not name: 9 reactions and 4 genes.

1. L-Alanine:2-oxoglutarate aminotransferase, EC 2.6.1.2
   2-Oxoglutarate + L-Alanine <=> Pyruvate + L-Glutamate  (cytosol)
   Genes: MAHDIM_01400

2. L-Aspartate:2-oxoglutarate aminotransferase, EC 2.6.1.1
   2-Oxoglutarate + L-Aspartate <=> L-Glutamate + Oxaloacetate  (cytosol)
   Genes: MAHDIM_00625 or MAHDIM_01400 or MAHDIM_10410

3. L-Phenylalanine:2-oxoglutarate aminotransferase, EC 2.6.1.1, 2.6.1.57, 2.6.1.27
   2-Oxoglutarate + L-Phenylalanine <=> L-Glutamate + Phenylpyruvate  (cytosol)
   Genes: MAHDIM_00625 or MAHDIM_01400 or MAHDIM_10410

4. L-Tyrosine:2-oxoglutarate aminotransferase, EC 2.6.1.1
   2-Oxoglutarate + L-Tyrosine <=> L-Glutamate + p-hydroxyphenylpyruvate  (cytosol)
   Genes: MAHDIM_00625 or MAHDIM_01400 or MAHDIM_10410

5. L-Cysteine:2-oxoglutarate aminotransferase, EC 2.6.1.1
   2-Oxoglutarate + L-Cysteine <=> L-Glutamate + Mercaptopyruvate  (cytosol)
   Genes: MAHDIM_00625 or MAHDIM_01400 or MAHDIM_10410

6. L-Cysteate:2-oxoglutarate aminotransferase, EC 2.6.1.1
   2-Oxoglutarate + L-Cysteate <=> L-Glutamate + 3-Sulfopyruvate  (cytosol)
   Genes: MAHDIM_00625 or MAHDIM_01400 or MAHDIM_10410

7. 3-Sulfino-L-alanine:2-oxoglutarate aminotransferase, EC 2.6.1.1
   2-Oxoglutarate + 3-Sulfinoalanine <=> L-Glutamate + 3-Sulfinopyruvate  (cytosol)
   Genes: MAHDIM_00625 or MAHDIM_01400 or MAHDIM_10410

8. L-erythro-4-Hydroxyglutamate:2-oxoglutarate aminotransferase, EC 2.6.1.1
   2-Oxoglutarate + (2S,4R)-2-amino-4-hydroxypentanedioate <=> L-Glutamate + (2R)-2-hydroxy-4-oxopentanedioate  (cytosol)
   Genes: MAHDIM_00625 or MAHDIM_01400 or MAHDIM_10410

9. oxaloacetate carboxy-lyase (pyruvate-forming), EC 1.1.1.38
   H+ + Oxaloacetate => CO2 + Pyruvate  (cytosol)
   Genes: MAHDIM_03765

Genes: MAHDIM_03765, MAHDIM_01400, MAHDIM_00625, MAHDIM_10410

Subsystem: C4 photosynthetic carbon assimilation cycle, PEPCK type